One subsystem of AGORA2 Stenotrophomonas maltophilia PML168, a genome-scale metabolic model of Stenotrophomonas maltophilia PML168, version 2.01: 15 reactions and 23 genes.

1. D-Fructose 2-phosphate phosphatase
   beta-D-Fructose 2-phosphate + Water <=> D-Fructose + proton + hydrogenphosphate  (cytosol)
   Genes: WP_026069897.1

2. Hexokinase (D-Fructose:ATP), EC 2.7.1.1, 2.7.1.4
   ATP + D-Fructose => ADP + D-Fructose 6-phosphate + proton  (cytosol)
   KEGG R00867; MetaNetX MNXR100614

3. ADP:D-fructose-6-phosphate 1-phosphotransferase
   ADP + D-Fructose 6-phosphate <=> AMP + D-Fructose 1,6-bisphosphate + proton  (cytosol)
   Genes: BN96_RS00300 or WP_019182451.1

4. Mannose-6-Phosphate Isomerase, EC 5.3.1.8
   D-Mannose 6-phosphate <=> D-Fructose 6-phosphate  (cytosol)
   Genes: BN96_RS00945
   KEGG R01819; MetaNetX MNXR101382

5. xylose isomerase, EC 5.3.1.5
   D-glucose <=> D-Fructose  (cytosol)
   Genes: (BN96_RS04560 or WP_019183279.1) or (WP_019183272.1 or BN96_RS04520)
   MetaNetX MNXR93649

6. ATP:erythritol 4-phosphotransferase
   ATP + Erythritol <=> ADP + D-Erythritol 4-phosphate  (cytosol)
   Genes: WP_019183621.1 or BN96_RS06335

7. Fructose-2, 6-Bisphosphate 2-Phosphatase, EC 3.1.3.46
   beta-D-fructofuranose 2,6-bisphosphate(4-) + Water => D-Fructose 6-phosphate + hydrogenphosphate  (cytosol)
   Genes: WP_026069966.1 or BN96_RS10265
   KEGG R02731; MetaNetX MNXR99466

8. Hexokinase (D-Mannose:ATP), EC 2.7.1.1, 2.7.1.7
   ATP + D-Mannose => ADP + proton + D-Mannose 6-phosphate  (cytosol)
   Rhea 11031; KEGG R01326; MetaNetX MNXR95795

9. Phosphomannomutase, EC 5.4.2.8
   D-Mannose 1-phosphate <=> D-Mannose 6-phosphate  (cytosol)
   Genes: WP_019182574.1 or WP_026069900.1 or BN96_RS00940 or BN96_RS08130
   Rhea 11143; KEGG R01818; MetaNetX MNXR101729

10. L-fucose:NAD+ 1-oxidoreductase
   L-fucose + Nicotinamide adenine dinucleotide <=> L-Fucono-1,5-lactone + proton + Nicotinamide adenine dinucleotide - reduced  (cytosol)
   Genes: BN96_RS11385

11. mannose-1-phosphate guanylyltransferase, EC 2.7.7.13
   GTP + proton + D-Mannose 1-phosphate => GDP-alpha-D-mannose(2-) + Diphosphate  (cytosol)
   Genes: WP_019185646.1 or WP_019185646.1
   Rhea 15232; KEGG R00885; MetaNetX MNXR101375

12. GDP-D-Mannose Dehydratase, EC 4.2.1.47
   GDP-alpha-D-mannose(2-) => GDP-4-dehydro-6-deoxy-alpha-D-mannose(2-) + Water  (cytosol)
   Genes: WP_019183040.1 or BN96_RS03360
   Rhea 23823; KEGG R00888; MetaNetX MNXR100377

13. GDP-L-Fucose Synthase, EC 1.1.1.271
   GDP-4-dehydro-6-deoxy-alpha-D-mannose(2-) + proton + Nicotinamide adenine dinucleotide phosphate - reduced => GDP-L-fucose(2-) + Nicotinamide adenine dinucleotide phosphate  (cytosol)
   Genes: BN96_RS20605
   Rhea 18888; KEGG R05692; MetaNetX MNXR100108

14. Mannose-1-Phosphate Guanylyltransferase (GDP), EC 2.7.7.22
   GDP + proton + D-Mannose 1-phosphate => GDP-alpha-D-mannose(2-) + hydrogenphosphate  (cytosol)
   Genes: BN96_RS00945 or BN96_RS00945
   Rhea 12908; KEGG R00883; MetaNetX MNXR101376

15. salicylaldehyde:NAD+ oxidoreductase
   Water + Nicotinamide adenine dinucleotide + Salicylaldehyde <=> 2 proton + Nicotinamide adenine dinucleotide - reduced + Salicylic acid, o-Hydroxybenzoic acid  (cytosol)
   Genes: WP_019182660.1 or BN96_RS01375

Genes: BN96_RS00300, WP_019182451.1, WP_026069897.1, WP_019183621.1, BN96_RS06335, WP_026069966.1, BN96_RS10265, BN96_RS20605, WP_019183040.1, BN96_RS03360, BN96_RS11385, WP_019185646.1, BN96_RS00945, WP_019182574.1, WP_026069900.1, BN96_RS00940, BN96_RS08130, WP_019182660.1, BN96_RS01375, BN96_RS04560, WP_019183279.1, WP_019183272.1, BN96_RS04520

Subsystem: Fructose and mannose metabolism